Transport, extracellular in Bacillus mycoides AH621 (part 1 of 2)
Subsystem of AGORA2 Bacillus mycoides AH621, a genome-scale metabolic model of Bacillus mycoides AH621, version 2.01. It holds 202 reactions and 264 genes.

- 2-Hydroxyphenylacetate [extracellular space] + H+ [extracellular space] <=> 2-Hydroxyphenylacetate [cytosol] + H+ [cytosol]. 2-Hydroxyphenylacetate transport in via proton symport reversible, no gene assigned.
- 2-Oxobutanoate [extracellular space] + H+ [extracellular space] <=> 2-Oxobutanoate [cytosol] + H+ [cytosol]. 2-Oxobutanoate transport via proton symport, reversible, no gene assigned.
- 5-Aminosalicylic Acid (Mesalamine) [extracellular space] <=> 5-Aminosalicylic Acid (Mesalamine) [cytosol]. 5-aminosalicylic acid permease, no gene assigned.
- 5-Fluorouracil [extracellular space] <=> 5-Fluorouracil [cytosol]. 5-Fluorouracil transport via Faciliated Diffusion, encoded by 526972.3.5215.peg.
- 4-Aminobutanoate [extracellular space] + H+ [extracellular space] <=> 4-Aminobutanoate [cytosol] + H+ [cytosol]. Transport of 4-Aminobutyrate  via Proton Symport, Reversible, encoded by BCERE0007_RS17650. MetaNetX MNXR94994.
- N-Acetyl-5-Aminosalicylic Acid [cytosol] <=> N-Acetyl-5-Aminosalicylic Acid [extracellular space]. N-Acetyl-5-Aminosalicylic Acid permease, no gene assigned.
- Acetoacetate [extracellular space] + H+ [extracellular space] <=> Acetoacetate [cytosol] + H+ [cytosol]. Acetoacetate Transport via Proton Symport, encoded by BCERE0007_RS14925. MetaNetX MNXR95207.
- Acetaldehyde [extracellular space] <=> Acetaldehyde [cytosol]. Acetaldehyde Reversible Transport, no gene assigned. MetaNetX MNXR95212.
- N-acetyl-D-glucosamine [extracellular space] + Phosphoenolpyruvate [cytosol] => N-acetyl-D-glucosamine 6-phosphate(2-) [cytosol] + Pyruvate [cytosol]. N-Acetyl-D-glucosamine transport via PEP:Pyr PTS (EC 2.7.1.69), encoded by unknown gene and BCERE0007_RS18560 and (BCERE0007_RS02220 or BCERE0007_RS18570) and (BCERE0007_RS18570 or BCERE0007_RS02220). MetaNetX MNXR81468.
- H+ [extracellular space] + Pyruvate [extracellular space] <=> H+ [cytosol] + Pyruvate [cytosol]. Transport of Pyruvate Reversible via Proton Symport, no gene assigned.
- N-Acetylisoniazid [cytosol] <=> N-Acetylisoniazid [extracellular space]. N-Acetylisoniazid permease, no gene assigned.
- (R)-Acetoin [extracellular space] <=> (R)-Acetoin [cytosol]. R acetoin diffusion, no gene assigned.
- Acetate [extracellular space] <=> Acetate [cytosol]. acetate transporter, no gene assigned.
- Adenosine [extracellular space] + H+ [extracellular space] <=> Adenosine [cytosol] + H+ [cytosol]. Adenosine Transport Cnt3, encoded by BCERE0007_RS23460. MetaNetX MNXR491.
- Adenosylcobalamin [extracellular space] + ATP [cytosol] + H2O [cytosol] => Adenosylcobalamin [cytosol] + ADP [cytosol] + H+ [cytosol] + phosphate [cytosol]. Adenosylcobalamin transport via ABC system, encoded by 526972.3.4621_54.peg or 526972.3.5149_56.peg or 526972.3.5150_55.peg. MetaNetX MNXR79875.
- 2-Oxoglutarate [extracellular space] + H+ [extracellular space] <=> 2-Oxoglutarate [cytosol] + H+ [cytosol]. 2-oxoglutarate reversible transport via symport, encoded by BCERE0007_RS26155 or WP_002016662.1. MetaNetX MNXR599.
- L-alanyl-L-aspartate [extracellular space] + ATP [cytosol] + H2O [cytosol] => ADP [cytosol] + L-alanyl-L-aspartate [cytosol] + H+ [cytosol] + phosphate [cytosol]. L-alanyl-L-aspartate transport via ABC system, encoded by (BCERE0007_RS05630 or BCERE0007_RS04160 or BCERE0007_RS00880 or BCERE0007_RS01070) or (BCERE0007_RS10845 or BCERE0007_RS03830 or BCERE0007_RS01080 or BCERE0007_RS04170 or BCERE0007_RS05620 or BCERE0007_RS10465) or (BCERE0007_RS01075 or BCERE0007_RS00885 or BCERE0007_RS04165 or BCERE0007_RS05625) or (BCERE0007_RS12820 or BCERE0007_RS16340 or BCERE0007_RS05640 or BCERE0007_RS16335 or BCERE0007_RS01065 or BCERE0007_RS16345 or BCERE0007_RS11430 or BCERE0007_RS01040 or BCERE0007_RS04015 or BCERE0007_RS01045 or BCERE0007_RS08380 or BCERE0007_RS05610 or BCERE0007_RS04180 or BCERE0007_RS09480). MetaNetX MNXR66728.
- L-alanyl-L-glutamine [extracellular space] + ATP [cytosol] + H2O [cytosol] => ADP [cytosol] + L-alanyl-L-glutamine [cytosol] + H+ [cytosol] + phosphate [cytosol]. L-alanyl-L-glutamine transport via ABC system, encoded by (BCERE0007_RS05630 or BCERE0007_RS04160 or BCERE0007_RS00880 or BCERE0007_RS01070) or (BCERE0007_RS10845 or BCERE0007_RS03830 or BCERE0007_RS10465 or BCERE0007_RS05620 or BCERE0007_RS04170 or BCERE0007_RS01080) or (BCERE0007_RS05625 or BCERE0007_RS04165 or BCERE0007_RS00885 or BCERE0007_RS01075) or (BCERE0007_RS04015 or BCERE0007_RS11430 or BCERE0007_RS01040 or BCERE0007_RS01045 or BCERE0007_RS04180 or BCERE0007_RS08380 or BCERE0007_RS05610 or BCERE0007_RS09480 or BCERE0007_RS16340 or BCERE0007_RS16335 or BCERE0007_RS05640 or BCERE0007_RS12820 or BCERE0007_RS16345 or BCERE0007_RS01065). MetaNetX MNXR66733.
- L-alanyl-L-glutamate [extracellular space] + ATP [cytosol] + H2O [cytosol] => ADP [cytosol] + L-alanyl-L-glutamate [cytosol] + H+ [cytosol] + phosphate [cytosol]. L-alanyl-L-glutamate transport via ABC system, encoded by (BCERE0007_RS05630 or BCERE0007_RS04160 or BCERE0007_RS00880 or BCERE0007_RS01070) or (BCERE0007_RS04170 or BCERE0007_RS01080 or BCERE0007_RS05620 or BCERE0007_RS10465 or BCERE0007_RS10845 or BCERE0007_RS03830) or (BCERE0007_RS01075 or BCERE0007_RS00885 or BCERE0007_RS04165 or BCERE0007_RS05625) or (BCERE0007_RS04180 or BCERE0007_RS08380 or BCERE0007_RS05610 or BCERE0007_RS09480 or BCERE0007_RS01040 or BCERE0007_RS11430 or BCERE0007_RS04015 or BCERE0007_RS01045 or BCERE0007_RS05640 or BCERE0007_RS16340 or BCERE0007_RS16335 or BCERE0007_RS12820 or BCERE0007_RS16345 or BCERE0007_RS01065). MetaNetX MNXR27782.
- L-alanylglycine [extracellular space] + ATP [cytosol] + H2O [cytosol] => ADP [cytosol] + L-alanylglycine [cytosol] + H+ [cytosol] + phosphate [cytosol]. L-alanylglycine transport via ABC system, encoded by (BCERE0007_RS00880 or BCERE0007_RS01070 or BCERE0007_RS05630 or BCERE0007_RS04160) or (BCERE0007_RS03830 or BCERE0007_RS10845 or BCERE0007_RS10465 or BCERE0007_RS05620 or BCERE0007_RS04170 or BCERE0007_RS01080) or (BCERE0007_RS01075 or BCERE0007_RS00885 or BCERE0007_RS04165 or BCERE0007_RS05625) or (BCERE0007_RS01065 or BCERE0007_RS16345 or BCERE0007_RS12820 or BCERE0007_RS05640 or BCERE0007_RS16340 or BCERE0007_RS16335 or BCERE0007_RS01045 or BCERE0007_RS04015 or BCERE0007_RS11430 or BCERE0007_RS01040 or BCERE0007_RS09480 or BCERE0007_RS05610 or BCERE0007_RS08380 or BCERE0007_RS04180). MetaNetX MNXR66734.
- L-alanyl-L-histidine [extracellular space] + ATP [cytosol] + H2O [cytosol] => ADP [cytosol] + L-alanyl-L-histidine [cytosol] + H+ [cytosol] + phosphate [cytosol]. L-alanyl-L-histidine transport via ABC system, encoded by (BCERE0007_RS00880 or BCERE0007_RS01070 or BCERE0007_RS04160 or BCERE0007_RS05630) or (BCERE0007_RS10465 or BCERE0007_RS05620 or BCERE0007_RS04170 or BCERE0007_RS01080 or BCERE0007_RS10845 or BCERE0007_RS03830) or (BCERE0007_RS00885 or BCERE0007_RS01075 or BCERE0007_RS05625 or BCERE0007_RS04165) or (BCERE0007_RS09480 or BCERE0007_RS05610 or BCERE0007_RS08380 or BCERE0007_RS04180 or BCERE0007_RS01045 or BCERE0007_RS01040 or BCERE0007_RS11430 or BCERE0007_RS04015 or BCERE0007_RS01065 or BCERE0007_RS16345 or BCERE0007_RS12820 or BCERE0007_RS05640 or BCERE0007_RS16340 or BCERE0007_RS16335). MetaNetX MNXR66735.
- L-alanyl-L-leucine [extracellular space] + ATP [cytosol] + H2O [cytosol] => ADP [cytosol] + L-alanyl-L-leucine [cytosol] + H+ [cytosol] + phosphate [cytosol]. L-alanyl-L-leucine transport via ABC system, encoded by (BCERE0007_RS04160 or BCERE0007_RS05630 or BCERE0007_RS00880 or BCERE0007_RS01070) or (BCERE0007_RS04170 or BCERE0007_RS01080 or BCERE0007_RS05620 or BCERE0007_RS10465 or BCERE0007_RS03830 or BCERE0007_RS10845) or (BCERE0007_RS05625 or BCERE0007_RS04165 or BCERE0007_RS00885 or BCERE0007_RS01075) or (BCERE0007_RS05640 or BCERE0007_RS16340 or BCERE0007_RS16335 or BCERE0007_RS12820 or BCERE0007_RS16345 or BCERE0007_RS01065 or BCERE0007_RS04180 or BCERE0007_RS08380 or BCERE0007_RS05610 or BCERE0007_RS09480 or BCERE0007_RS11430 or BCERE0007_RS04015 or BCERE0007_RS01040 or BCERE0007_RS01045). MetaNetX MNXR66736.
- L-alanyl-L-threonine [extracellular space] + ATP [cytosol] + H2O [cytosol] => ADP [cytosol] + L-alanyl-L-threonine [cytosol] + H+ [cytosol] + phosphate [cytosol]. L-alanyl-L-threonine transport via ABC system, encoded by (BCERE0007_RS01070 or BCERE0007_RS00880 or BCERE0007_RS05630 or BCERE0007_RS04160) or (BCERE0007_RS01080 or BCERE0007_RS04170 or BCERE0007_RS05620 or BCERE0007_RS10465 or BCERE0007_RS03830 or BCERE0007_RS10845) or (BCERE0007_RS05625 or BCERE0007_RS04165 or BCERE0007_RS00885 or BCERE0007_RS01075) or (BCERE0007_RS01065 or BCERE0007_RS16345 or BCERE0007_RS12820 or BCERE0007_RS16335 or BCERE0007_RS16340 or BCERE0007_RS05640 or BCERE0007_RS09480 or BCERE0007_RS05610 or BCERE0007_RS08380 or BCERE0007_RS04180 or BCERE0007_RS01045 or BCERE0007_RS01040 or BCERE0007_RS11430 or BCERE0007_RS04015). MetaNetX MNXR79909.
- L-alanine [extracellular space] + Sodium [extracellular space] <=> L-alanine [cytosol] + Sodium [cytosol]. Alanine-Sodium symporter, encoded by BCERE0007_RS27440 or BCERE0007_RS23450 or BCERE0007_RS23455 or BCERE0007_RS11530 or BCERE0007_RS02955 or BCERE0007_RS23355. MetaNetX MNXR637.
- Arbutin [extracellular space] + Phosphoenolpyruvate [cytosol] => Arbutin 6-phosphate [cytosol] + Pyruvate [cytosol]. arbutin transport via PEP:Pyr PTS, encoded by BCERE0007_RS27475 and BCERE0007_RS27475 and BCERE0007_RS27475 and BCERE0007_RS18560 and unknown gene. MetaNetX MNXR27756.
- L-arabinose [extracellular space] + ATP [cytosol] + H2O [cytosol] => ADP [cytosol] + L-arabinose [cytosol] + H+ [cytosol] + phosphate [cytosol]. L-arabinose transport via ABC system (EC 3.6.3.17), encoded by BCERE0007_RS08625 or BCERE0007_RS13370. MetaNetX MNXR774.
- L-arginine [extracellular space] + H+ [extracellular space] => L-arginine [cytosol] + H+ [cytosol]. L arginine transport in via proton symport, encoded by BCERE0007_RS03250 or BCERE0007_RS02190 or BCERE0007_RS02930. MetaNetX MNXR786.
- L-arginine [extracellular space] + Ornithine [cytosol] <=> L-arginine [cytosol] + Ornithine [extracellular space]. Y+Lat2 Utilized Transport, encoded by 526972.3.1367.peg or 526972.3.1628.peg or 526972.3.3066.peg or 526972.3.742.peg or 526972.3.756.peg. MetaNetX MNXR30738.
- Arsenobetaine [extracellular space] + ATP [cytosol] + H2O [cytosol] => ADP [cytosol] + Arsenobetaine [cytosol] + H+ [cytosol] + phosphate [cytosol]. arsenobetaine transport in via ABC system, encoded by (BCERE0007_RS10425 or BCERE0007_RS11720) and (BCERE0007_RS11725 or BCERE0007_RS10420) and (BCERE0007_RS11715 or BCERE0007_RS10420). MetaNetX MNXR79898.
- Arsenobetaine [extracellular space] + H+ [extracellular space] <=> Arsenobetaine [cytosol] + H+ [cytosol]. arsenobetaine transport in via proton symport, encoded by BCERE0007_RS24485. MetaNetX MNXR79899.
- L-asparagine [extracellular space] + H+ [extracellular space] <=> L-asparagine [cytosol] + H+ [cytosol]. L-asparagine reversible transport via proton symport, no gene assigned. MetaNetX MNXR849.
- arsenite [extracellular space] <=> arsenite [cytosol]. arsenite transport via diffusion, encoded by BCERE0007_RS24155 or BCERE0007_RS22730 or BCERE0007_RS15965. MetaNetX MNXR854.
- arsenate [extracellular space] <=> arsenate [cytosol]. Arsenate transport via permease, encoded by BCERE0007_RS15965 or BCERE0007_RS22730 or BCERE0007_RS24155. MetaNetX MNXR66725.
- L-aspartate [extracellular space] + H+ [extracellular space] <=> L-aspartate [cytosol] + H+ [cytosol]. L-aspartate reversible transport via proton symport, encoded by BCERE0007_RS06735 or BCERE0007_RS08730. MetaNetX MNXR873.
- (R)-3-hydroxybutyrate [extracellular space] <=> (R)-3-hydroxybutyrate [cytosol]. Transport of (R)-3-hydroxybutanoate [extraorganism-cytosol](passive), encoded by BCERE0007_RS10125. MetaNetX MNXR29431.
- R R 2 3 Butanediol [cytosol] <=> R R 2 3 Butanediol [extracellular space]. R R butanediol transport inout via diffusion reversible, no gene assigned.
- ATP [cytosol] + Biotin [extracellular space] + H2O [cytosol] => ADP [cytosol] + Biotin [cytosol] + H+ [cytosol] + phosphate [cytosol]. Biotin transport via ABC system, encoded by 526972.3.4330_16.peg or 526972.3.5699_16.peg. MetaNetX MNXR27598.
- Butyrate [extracellular space] + H+ [extracellular space] <=> Butyrate [cytosol] + H+ [cytosol]. Butyrate Transport via Proton Symport, Reversible, encoded by BCERE0007_RS14925. MetaNetX MNXR96353.
- Benzamide [extracellular space] + H+ [extracellular space] <=> Benzamide [cytosol] + H+ [cytosol]. Benzamide transport via proton symport, no gene assigned.
- benzoate [cytosol] => benzoate [extracellular space]. beta-glucuronidase reaction product export Benzoate, no gene assigned.
- calcium(2+) [extracellular space] + H+ [cytosol] => calcium(2+) [cytosol] + H+ [extracellular space]. Calcium transport via proton antiport, irreversible, encoded by WP_002010258.1 or BCERE0007_RS02125. MetaNetX MNXR1036.
- ATP [cytosol] + Cadmium [cytosol] + H2O [cytosol] => ADP [cytosol] + Cadmium [extracellular space] + H+ [cytosol] + phosphate [cytosol]. cadmium transport out via ABC system (EC 3.6.3.3, 3.6.3.46), encoded by BCERE0007_RS17615 or BCERE0007_RS02080 or BCERE0007_RS10870. MetaNetX MNXR19981.
- Cadmium [cytosol] + H+ [extracellular space] + potassium [extracellular space] <=> Cadmium [extracellular space] + H+ [cytosol] + potassium [cytosol]. cadmium transport out via antiport, reversible, encoded by BCERE0007_RS08210. MetaNetX MNXR79902.
- potassium [extracellular space] <=> potassium [cytosol]. potassium transport via uniport reversible (facilitated diffusion), no gene assigned. MetaNetX MNXR3189.
- H+ [extracellular space] + potassium [cytosol] => H+ [cytosol] + potassium [extracellular space]. potassium proton antiporter irreversible, encoded by BCERE0007_RS06340 or BCERE0007_RS06385 or BCERE0007_RS18310.
- ATP [cytosol] + H2O [cytosol] + potassium [extracellular space] => ADP [cytosol] + H+ [extracellular space] + potassium [cytosol] + phosphate [cytosol]. H+/K+ Gastric/Non-Gastric P-ATPase And ABC ATPase (EC 3.6.3.10, 3.6.3.12), encoded by BCERE0007_RS03520 or BCERE0007_RS03515 or BCERE0007_RS03525. MetaNetX MNXR100657.
- H+ [extracellular space] + potassium [extracellular space] + Zinc [cytosol] <=> H+ [cytosol] + potassium [cytosol] + Zinc [extracellular space]. Zinc transport out via antiport, encoded by BCERE0007_RS08210. MetaNetX MNXR27629.
- ATP [cytosol] + H2O [cytosol] + Zinc [extracellular space] => ADP [cytosol] + H+ [cytosol] + phosphate [cytosol] + Zinc [cytosol]. zinc transport via ABC system (EC 3.6.3.5), encoded by BCERE0007_RS09450 and BCERE0007_RS19715 and BCERE0007_RS19710. MetaNetX MNXR5385.
- cellobiose [extracellular space] + Phosphoenolpyruvate [cytosol] => 6-Phospho-beta-D-glucosyl-(1,4)-D-glucose [cytosol] + Pyruvate [cytosol]. cellobiose transport via PEPPyr PTS, encoded by ((BCERE0007_RS24075 or BCERE0007_RS24100 or BCERE0007_RS03770) and (BCERE0007_RS03780 or BCERE0007_RS24080 or BCERE0007_RS24105)) or (BCERE0007_RS24110 or BCERE0007_RS24085 or BCERE0007_RS03775). MetaNetX MNXR66727.
- ATP [cytosol] + L-cysteinylglycine [extracellular space] + H2O [cytosol] => ADP [cytosol] + L-cysteinylglycine [cytosol] + H+ [cytosol] + phosphate [cytosol]. L-cysteinylglycine transport via ABC system, encoded by (BCERE0007_RS04160 or BCERE0007_RS05630 or BCERE0007_RS01070 or BCERE0007_RS00880) or (BCERE0007_RS05620 or BCERE0007_RS10465 or BCERE0007_RS04170 or BCERE0007_RS01080 or BCERE0007_RS10845 or BCERE0007_RS03830) or (BCERE0007_RS00885 or BCERE0007_RS01075 or BCERE0007_RS05625 or BCERE0007_RS04165) or (BCERE0007_RS11430 or BCERE0007_RS04015 or BCERE0007_RS01040 or BCERE0007_RS01045 or BCERE0007_RS04180 or BCERE0007_RS08380 or BCERE0007_RS05610 or BCERE0007_RS09480 or BCERE0007_RS16340 or BCERE0007_RS16335 or BCERE0007_RS05640 or BCERE0007_RS12820 or BCERE0007_RS16345 or BCERE0007_RS01065). MetaNetX MNXR1130.
- Choline [extracellular space] + H+ [extracellular space] <=> Choline [cytosol] + H+ [cytosol]. choline transport via proton symport, reversible, encoded by BCERE0007_RS25190. MetaNetX MNXR1146.
- Citrate [extracellular space] + H+ [extracellular space] => Citrate [cytosol] + H+ [cytosol]. citrate transport in via proton symport, no gene assigned.
- CO2 [extracellular space] <=> CO2 [cytosol]. CO2 Transporter via Diffusion, no gene assigned. MetaNetX MNXR96810.
- Co2+ [cytosol] <=> Co2+ [extracellular space]. cobalt transport in/out via permease (no H+), encoded by WP_002014933.1 or BCERE0007_RS18745 or BCERE0007_RS09525. MetaNetX MNXR82021.
- ATP [cytosol] + crotonobetaine [extracellular space] + H2O [cytosol] => ADP [cytosol] + crotonobetaine [cytosol] + H+ [cytosol] + phosphate [cytosol]. Crotono-betaine ABC transport, encoded by (BCERE0007_RS11715 or BCERE0007_RS10420) and (BCERE0007_RS11720 or BCERE0007_RS10425) and (BCERE0007_RS10420 or BCERE0007_RS11725). MetaNetX MNXR1315.
- ATP [cytosol] + L-cysteine [extracellular space] + H2O [cytosol] => ADP [cytosol] + L-cysteine [cytosol] + H+ [cytosol] + phosphate [cytosol]. L-cysteine transport via ABC system (EC 3.6.3.21), encoded by 526972.3.4244_19.peg. MetaNetX MNXR1366.
- Cytidine [extracellular space] + H+ [extracellular space] <=> Cytidine [cytosol] + H+ [cytosol]. Cytidine Transport in via Proton Symport, Reversible, encoded by BCERE0007_RS23460. MetaNetX MNXR1379.
- 2-deoxyadenosine [extracellular space] + H+ [extracellular space] <=> 2-deoxyadenosine [cytosol] + H+ [cytosol]. deoxyadenosine transport in via proton symport reversible, encoded by unknown gene and BCERE0007_RS23460. MetaNetX MNXR1406.
- D-alanine [extracellular space] + H+ [extracellular space] <=> D-alanine [cytosol] + H+ [cytosol]. D-Alanine Transport via Proton Symport, encoded by BCERE0007_RS03045 or (unknown gene and BCERE0007_RS03045). MetaNetX MNXR97135.
- Deoxycytidine [extracellular space] + H+ [extracellular space] <=> Deoxycytidine [cytosol] + H+ [cytosol]. deoxycytidine transport in via proton symport reversible, encoded by BCERE0007_RS23460. MetaNetX MNXR1480.
- laurate [extracellular space] <=> laurate [cytosol]. Fatty acid (dodecanoate) transport via facilitated irreversible diffusion, no gene assigned. MetaNetX MNXR1481.
- ATP [cytosol] + Dextrin [extracellular space] + H2O [cytosol] => ADP [cytosol] + Dextrin [cytosol] + H+ [cytosol] + phosphate [cytosol]. Dextrin uptake via ABC transporter, no gene assigned.
- ATP [cytosol] + Gemcitabine [extracellular space] + H2O [cytosol] => ADP [cytosol] + Gemcitabine [cytosol] + H+ [cytosol] + phosphate [cytosol]. Gemcitabine (2,2-difluorodeoxycytidine) Purine nucleoside ABC transporter, no gene assigned.
- 2,2-Difluorodeoxyuridine [cytosol] => 2,2-Difluorodeoxyuridine [extracellular space]. 2,2-Difluorodeoxyuridine export, no gene assigned.
- Deoxyguanosine [extracellular space] + H+ [extracellular space] => Deoxyguanosine [cytosol] + H+ [cytosol]. deoxyguanosine transport in via proton symport, encoded by BCERE0007_RS23460. MetaNetX MNXR1529.
- Deoxyinosine [extracellular space] + H+ [extracellular space] => Deoxyinosine [cytosol] + H+ [cytosol]. deoxyinosine transport in via proton symport, encoded by BCERE0007_RS23460. MetaNetX MNXR1603.
- ATP [cytosol] + 2-deoxy-D-ribose [extracellular space] + H2O [cytosol] => ADP [cytosol] + 2-deoxy-D-ribose [cytosol] + H+ [cytosol] + phosphate [cytosol]. Deoxyribose transport via ABC system, encoded by BCERE0007_RS03160 and BCERE0007_RS03170 and BCERE0007_RS03175 and BCERE0007_RS03165. MetaNetX MNXR53371.
- H+ [extracellular space] + D-serine [extracellular space] <=> H+ [cytosol] + D-serine [cytosol]. d_Serine transport via proton symport, encoded by BCERE0007_RS03045. MetaNetX MNXR1803.
- Deoxyuridine [extracellular space] + H+ [extracellular space] => Deoxyuridine [cytosol] + H+ [cytosol]. deoxyuridine transport in via proton symport, encoded by BCERE0007_RS23460. MetaNetX MNXR1815.
- H+ [extracellular space] + D-lactate [extracellular space] <=> H+ [cytosol] + D-lactate [cytosol]. D-Lactate Transport via Proton Symport, no gene assigned. MetaNetX MNXR97838.
- Ethanol [extracellular space] + H+ [extracellular space] <=> Ethanol [cytosol] + H+ [cytosol]. ethanol reversible transport via proton symport, no gene assigned.
- 5-Fluorocytosine [extracellular space] <=> 5-Fluorocytosine [cytosol]. 5-fluorocytosine transport via Faciliated Diffusion, encoded by 526972.3.5215.peg.
- ATP [cytosol] + Fe2+ [extracellular space] + H2O [cytosol] => ADP [cytosol] + Fe2+ [cytosol] + H+ [cytosol] + phosphate [cytosol]. iron (II) transport via ABC system, encoded by BCERE0007_RS03290 or BCERE0007_RS22270 or WP_033715961.1 or BCERE0007_RS03295. MetaNetX MNXR2211.
- ATP [cytosol] + Fe3+ [extracellular space] + H2O [cytosol] => ADP [cytosol] + Fe3+ [cytosol] + H+ [cytosol] + phosphate [cytosol]. iron (III) transport via ABC system (EC 3.6.3.30), no gene assigned. MetaNetX MNXR2227.
- ATP [cytosol] + Ferrichrome [extracellular space] + H2O [cytosol] => ADP [cytosol] + Ferrichrome [cytosol] + H+ [cytosol] + phosphate [cytosol]. Ferrichrome transport via ABC module, encoded by unknown genes and (BCERE0007_RS15940 or BCERE0007_RS01895 or BCERE0007_RS24905) and unknown gene. MetaNetX MNXR2233.
- ATP [cytosol] + 2 Citrate [extracellular space] + Fe3+ [extracellular space] + H2O [cytosol] => ADP [cytosol] + 2 Citrate [cytosol] + Fe3+ [cytosol] + H+ [cytosol] + phosphate [cytosol]. iron (III) dicitrate transport via ABC system, encoded by BCERE0007_RS10520 or BCERE0007_RS15945. MetaNetX MNXR2236.
- ATP [cytosol] + Folate [cytosol] + H2O [cytosol] => ADP [cytosol] + Folate [extracellular space] + H+ [cytosol] + phosphate [cytosol]. Folate Transport by ABCa11, encoded by 526972.3.2080_26.peg or 526972.3.2081_27.peg or 526972.3.2082_27.peg.
- Formate [extracellular space] + H+ [extracellular space] <=> Formate [cytosol] + H+ [cytosol]. formate transport in via proton symport, encoded by BCERE0007_RS07920 or BCERE0007_RS17630. MetaNetX MNXR2278.
- D-Fructose [extracellular space] + Phosphoenolpyruvate [cytosol] => D-Fructose 1-phosphate [cytosol] + Pyruvate [cytosol]. D-fructose transport via PEP:Pyr PTS, encoded by unknown gene and BCERE0007_RS17680 and BCERE0007_RS17680 and BCERE0007_RS18560 and BCERE0007_RS17680. MetaNetX MNXR82881.
- D-Fructose [extracellular space] <=> D-Fructose [cytosol]. Transport of D-Fructose via Uniport, no gene assigned. MetaNetX MNXR99663.
- galactitol [extracellular space] + Phosphoenolpyruvate [cytosol] => Galactitol 1-phosphate [cytosol] + Pyruvate [cytosol]. Galactitol transport via PEP:Pyr PTS, encoded by unknown genes and BCERE0007_RS18560 and unknown gene. MetaNetX MNXR2532.
- D-Glucosamine [extracellular space] + Phosphoenolpyruvate [cytosol] => D-Glucosamine 6-phosphate [cytosol] + Pyruvate [cytosol]. D-glucosamine transport via PEP:Pyr PTS, encoded by BCERE0007_RS18560 and unknown gene. MetaNetX MNXR2545.
- ATP [cytosol] + gamma-butyrobetaine [extracellular space] + H2O [cytosol] => ADP [cytosol] + gamma-butyrobetaine [cytosol] + H+ [cytosol] + phosphate [cytosol]. gbbtn[c] ABC transport, encoded by (BCERE0007_RS11715 or BCERE0007_RS10420) and (BCERE0007_RS11725 or BCERE0007_RS10420) and (BCERE0007_RS11720 or BCERE0007_RS10425). MetaNetX MNXR93926.
- glycolaldehyde [extracellular space] <=> glycolaldehyde [cytosol]. Glycoaldehydye reversible transport, no gene assigned. MetaNetX MNXR2566.
- D-gluconate [extracellular space] + H+ [extracellular space] <=> D-gluconate [cytosol] + H+ [cytosol]. D-gluconate transport via proton symport, reversible, encoded by BCERE0007_RS10450. MetaNetX MNXR2667.
- ATP [cytosol] + D-glucose [extracellular space] + H2O [cytosol] => ADP [cytosol] + D-glucose [cytosol] + H+ [cytosol] + phosphate [cytosol]. D-glucose transport via ABC system (EC 3.6.3.17), encoded by BCERE0007_RS13370 or BCERE0007_RS08625. MetaNetX MNXR93922.
- D-glucose [extracellular space] + Phosphoenolpyruvate [cytosol] => D-Glucose 6-phosphate [cytosol] + Pyruvate [cytosol]. D-glucose transport via PEP:Pyr PTS, encoded by (BCERE0007_RS24610 and unknown genes or (BCERE0007_RS18560 and unknown genes and BCERE0007_RS24610 and unknown gene) or (BCERE0007_RS26270 and BCERE0007_RS26270). MetaNetX MNXR93928.
- ATP [cytosol] + L-glutamine [extracellular space] + H2O [cytosol] => ADP [cytosol] + L-glutamine [cytosol] + H+ [cytosol] + phosphate [cytosol]. L-glutamine transport via ABC system (EC 3.6.3.21), encoded by (BCERE0007_RS26325 or BCERE0007_RS02950) and BCERE0007_RS02945 and (BCERE0007_RS02940 or BCERE0007_RS02935). MetaNetX MNXR2704.
- L-glutamate [extracellular space] + H+ [extracellular space] <=> L-glutamate [cytosol] + H+ [cytosol]. L-glutamate transport via proton symport, reversible, encoded by BCERE0007_RS06935 or (BCERE0007_RS06735 or BCERE0007_RS08730). MetaNetX MNXR31615.
- ATP [cytosol] + Glycyl-L-asparagine [extracellular space] + H2O [cytosol] => ADP [cytosol] + Glycyl-L-asparagine [cytosol] + H+ [cytosol] + phosphate [cytosol]. Glycyl-L-asparagine transport via ABC system, encoded by (BCERE0007_RS04160 or BCERE0007_RS05630 or BCERE0007_RS00880 or BCERE0007_RS01070) or (BCERE0007_RS04170 or BCERE0007_RS01080 or BCERE0007_RS05620 or BCERE0007_RS10465 or BCERE0007_RS03830 or BCERE0007_RS10845) or (BCERE0007_RS04165 or BCERE0007_RS05625 or BCERE0007_RS01075 or BCERE0007_RS00885) or (BCERE0007_RS09480 or BCERE0007_RS04180 or BCERE0007_RS05610 or BCERE0007_RS08380 or BCERE0007_RS01045 or BCERE0007_RS04015 or BCERE0007_RS11430 or BCERE0007_RS01040 or BCERE0007_RS16345 or BCERE0007_RS01065 or BCERE0007_RS16340 or BCERE0007_RS16335 or BCERE0007_RS05640 or BCERE0007_RS12820). MetaNetX MNXR66738.
- ATP [cytosol] + Glycyl-L-aspartate [extracellular space] + H2O [cytosol] => ADP [cytosol] + Glycyl-L-aspartate [cytosol] + H+ [cytosol] + phosphate [cytosol]. Glycyl-L-aspartate transport via ABC system, encoded by (BCERE0007_RS04160 or BCERE0007_RS05630 or BCERE0007_RS00880 or BCERE0007_RS01070) or (BCERE0007_RS10845 or BCERE0007_RS03830 or BCERE0007_RS04170 or BCERE0007_RS01080 or BCERE0007_RS10465 or BCERE0007_RS05620) or (BCERE0007_RS04165 or BCERE0007_RS05625 or BCERE0007_RS01075 or BCERE0007_RS00885) or (BCERE0007_RS16340 or BCERE0007_RS16335 or BCERE0007_RS05640 or BCERE0007_RS12820 or BCERE0007_RS16345 or BCERE0007_RS01065 or BCERE0007_RS01040 or BCERE0007_RS11430 or BCERE0007_RS04015 or BCERE0007_RS01045 or BCERE0007_RS04180 or BCERE0007_RS05610 or BCERE0007_RS08380 or BCERE0007_RS09480). MetaNetX MNXR66732.
- ATP [cytosol] + glycine betaine [extracellular space] + H2O [cytosol] => ADP [cytosol] + glycine betaine [cytosol] + H+ [cytosol] + phosphate [cytosol]. Glycine betaine transport via ABC system, encoded by ((BCERE0007_RS10425 or BCERE0007_RS11720) and (BCERE0007_RS11725 or BCERE0007_RS10420) and (BCERE0007_RS10420 or BCERE0007_RS11715)) or (BCERE0007_RS11720 or BCERE0007_RS10425). MetaNetX MNXR2744.
- glycine betaine [extracellular space] + H+ [extracellular space] <=> glycine betaine [cytosol] + H+ [cytosol]. Glycine betaine transport via proton symport, reversible, encoded by BCERE0007_RS24485. MetaNetX MNXR2745.
- ATP [cytosol] + Glycerol 3-phosphate [extracellular space] + H2O [cytosol] => ADP [cytosol] + Glycerol 3-phosphate [cytosol] + H+ [cytosol] + phosphate [cytosol]. sn-Glycerol 3-phosphate transport via ABC system (EC 3.6.3.20), encoded by BCERE0007_RS02610 or (BCERE0007_RS13385 or BCERE0007_RS02625) or (BCERE0007_RS02620 or BCERE0007_RS13390) or BCERE0007_RS02615. MetaNetX MNXR2750.
- Glycerol 3-phosphate [extracellular space] + H+ [extracellular space] => Glycerol 3-phosphate [cytosol] + H+ [cytosol]. glycerol-3-phosphate transport in via proton symport irreversible, encoded by BCERE0007_RS03200 or WP_002010590.1.
- ATP [cytosol] + Gly-Cys [extracellular space] + H2O [cytosol] => ADP [cytosol] + Gly-Cys [cytosol] + H+ [cytosol] + phosphate [cytosol]. Gly-Cys ABC transporter, encoded by (BCERE0007_RS04160 or BCERE0007_RS05630 or BCERE0007_RS01070 or BCERE0007_RS00880) or (BCERE0007_RS10845 or BCERE0007_RS03830 or BCERE0007_RS05620 or BCERE0007_RS10465 or BCERE0007_RS01080 or BCERE0007_RS04170) or (BCERE0007_RS01075 or BCERE0007_RS00885 or BCERE0007_RS04165 or BCERE0007_RS05625) or (BCERE0007_RS12820 or BCERE0007_RS16340 or BCERE0007_RS05640 or BCERE0007_RS16335 or BCERE0007_RS01065 or BCERE0007_RS16345 or BCERE0007_RS01040 or BCERE0007_RS11430 or BCERE0007_RS04015 or BCERE0007_RS01045 or BCERE0007_RS08380 or BCERE0007_RS05610 or BCERE0007_RS04180 or BCERE0007_RS09480). MetaNetX MNXR29608.
- Glycerol [cytosol] <=> Glycerol [extracellular space]. Glycerol Transport via Channel, encoded by BCERE0007_RS04875. MetaNetX MNXR100343.
- ATP [cytosol] + Glycyl-L-glutamine [extracellular space] + H2O [cytosol] => ADP [cytosol] + Glycyl-L-glutamine [cytosol] + H+ [cytosol] + phosphate [cytosol]. Glycyl-L-glutamine transport via ABC system, encoded by (BCERE0007_RS01070 or BCERE0007_RS00880 or BCERE0007_RS04160 or BCERE0007_RS05630) or (BCERE0007_RS05620 or BCERE0007_RS10465 or BCERE0007_RS04170 or BCERE0007_RS01080 or BCERE0007_RS03830 or BCERE0007_RS10845) or (BCERE0007_RS05625 or BCERE0007_RS04165 or BCERE0007_RS00885 or BCERE0007_RS01075) or (BCERE0007_RS08380 or BCERE0007_RS05610 or BCERE0007_RS04180 or BCERE0007_RS09480 or BCERE0007_RS11430 or BCERE0007_RS04015 or BCERE0007_RS01040 or BCERE0007_RS01045 or BCERE0007_RS12820 or BCERE0007_RS16335 or BCERE0007_RS16340 or BCERE0007_RS05640 or BCERE0007_RS01065 or BCERE0007_RS16345). MetaNetX MNXR66739.